One subsystem of Limosilactobacillus_ingluviei_MAG_01_testmultiplegenomes (TheMEMOLab/SalmonMicrobialGenomeAtlas_SMGA), a genome-scale metabolic model of Limosilactobacillus ingluviei: 3 reactions and 5 genes.
The model file names no subsystems; reactions are grouped by the subsystem or pathway that their identifiers have in BiGG, VMH, KEGG or MetaCyc, so a group may be only a fragment of its pathway.

- L-Glutamate + Cys Gly => H2O + Reduced glutathione in the cytosol. glutathione gamma glutamylaminopeptidase (EC 2.3.2.2, 3.4.19.13), encoded by unknown gene.
- H2O + Cys Gly <=> L-Cysteine + Glycine in the cytosol. L cysteinylglycine dipeptidase (EC 3.4.11.1, 3.4.11.2, 3.4.11.23), encoded by Limosilactobacillus_ingluviei_MAG_01__testmultiplegenomes.RAST.CDS.910 or Limosilactobacillus_ingluviei_MAG_01__testmultiplegenomes.RAST.CDS.806.
- ATP + L-Glutamate + L-Cysteine => H+ + ADP + Phosphate + Gamma-L-Glutamyl-L-cysteine in the cytosol. L glutamate L cysteine gamma ligase ADP forming (EC 6.3.2.2), encoded by Limosilactobacillus_ingluviei_MAG_01__testmultiplegenomes.RAST.CDS.1094 or Limosilactobacillus_ingluviei_MAG_01__testmultiplegenomes.RAST.CDS.148 or Limosilactobacillus_ingluviei_MAG_01__testmultiplegenomes.RAST.CDS.552.

Genes: Limosilactobacillus_ingluviei_MAG_01__testmultiplegenomes.RAST.CDS.1094, Limosilactobacillus_ingluviei_MAG_01__testmultiplegenomes.RAST.CDS.148, Limosilactobacillus_ingluviei_MAG_01__testmultiplegenomes.RAST.CDS.552, Limosilactobacillus_ingluviei_MAG_01__testmultiplegenomes.RAST.CDS.910, Limosilactobacillus_ingluviei_MAG_01__testmultiplegenomes.RAST.CDS.806

Subsystem: Glutathione metabolism